1581119.0 (lanl/friendlyNets): Fatty Acid Degradation
Organism: Corynebacterium sp. HMSC05H05
9 reactions and 3 genes.
The model file names no subsystems; reactions are grouped by the subsystem or pathway that their identifiers have in BiGG, VMH, KEGG or MetaCyc, so a group may be only a fragment of its pathway.

1. Octanoyl-CoA:oxygen 2-oxidoreductase, EC 1.3.3.6, 1.3.99.-, 1.3.99.13
   Octanoyl-CoA + FAD + H+ ⇌ (2E)-Octenoyl-CoA + FADH2  (cytosol)
   Genes: WP_070475850.1

2. (S)-3-Hydroxybutanoyl-CoA:NAD+ oxidoreductase, EC 1.1.1.211, 1.1.1.35
   NAD + (S)-3-Hydroxybutyryl-CoA ⇌ NADH + H+ + Acetoacetyl-CoA  (cytosol)
   Genes: WP_070473805.1 or WP_070475246.1

3. Lauroyl-CoA:(acceptor) 2,3-oxidoreductase, EC 1.3.3.6, 1.3.99.-, 1.3.99.13
   Lauroyl-CoA + FAD + H+ ⇌ (2E)-Dodecenoyl-CoA + FADH2  (cytosol)
   Genes: WP_070475850.1

4. Decanoyl-CoA:(acceptor) 2,3-oxidoreductase, EC 1.3.3.6, 1.3.99.-, 1.3.99.13
   Decanoyl-CoA + FAD + H+ ⇌ (2E)-Decenoyl-CoA + FADH2  (cytosol)
   Genes: WP_070475850.1

5. Glutaryl-CoA:(acceptor) 2,3-oxidoreductase (decarboxylating), EC 1.3.99.7
   Glutaryl-CoA + FAD + H+ → Crotonyl-CoA + CO2 + FADH2  (cytosol)
   Genes: WP_070475850.1

6. Butanoyl-CoA:oxygen 2-oxidoreductase, EC 1.3.3.6, 1.3.8.1, 1.3.99.-
   Crotonyl-CoA + FADH2 → Butyryl-CoA + FAD + H+  (cytosol)
   Genes: WP_070475850.1

7. Tetradecanoyl-CoA:(acceptor) 2,3-oxidoreductase, EC 1.3.3.6, 1.3.99.-, 1.3.99.13
   Myristoyl-CoA + FAD + H+ ⇌ (2E)-Tetradecenoyl-CoA + FADH2  (cytosol)
   Genes: WP_070475850.1

8. Palmitoyl-CoA:oxygen 2-oxidoreductase, EC 1.3.3.6, 1.3.8.9, 1.3.99.-
   FAD + H+ + Palmitoyl-CoA ⇌ (2E)-Hexadecenoyl-CoA + FADH2  (cytosol)
   Genes: WP_070475850.1

9. Hexanoyl-CoA:(acceptor) 2,3-oxidoreductase, EC 1.3.3.6, 1.3.8.1, 1.3.99.-
   Hexanoyl-CoA + FAD + H+ ⇌ (2E)-Hexenoyl-CoA + FADH2  (cytosol)
   Genes: WP_070475850.1